v4.1.2 (JBiaggi/GECKO): Arginine and proline metabolism
Organism: Yarrowia lipolytica
71 reactions and 19 genes.

reaction | equation | compartment | EC | gene rule | PMID
y000145: adenosylmethionine decarboxylase | 7.59804 prot_Q6C579 + H+ + S-adenosyl-L-methionine => carbon dioxide + S-adenosylmethioninamine | cytoplasm | 4.1.1.50 | YALI0E20361g | 3087344
y001001_EXP_1: spermidine synthase | 0.566629 prot_Q6C706 + putrescine + S-adenosylmethioninamine => 5'-S-methyl-5'-thioadenosine + H+ + spermidine | cytoplasm | 2.5.1.16 | YALI0E04763g | -
y001002_EXP_1: spermine synthase | 0.60277 prot_Q6C706 + S-adenosylmethioninamine + spermidine => 5'-S-methyl-5'-thioadenosine + H+ + spermine | cytoplasm | 2.5.1.22 | YALI0E04763g | -
y000937: poylamine oxidase | 0.337806 prot_Q6CDJ6 + H2O + oxygen + spermine => 3-aminopropanal + hydrogen peroxide + spermidine | cytoplasm | 1.5.3.17 | YALI0B23430g | 12670477
y001002_EXP_2: spermine synthase | 0.402019 prot_Q6C3P7 + S-adenosylmethioninamine + spermidine => 5'-S-methyl-5'-thioadenosine + H+ + spermine | cytoplasm | 2.5.1.22 | YALI0E33143g | -
y001001_EXP_2: spermidine synthase | 0.402019 prot_Q6C3P7 + putrescine + S-adenosylmethioninamine => 5'-S-methyl-5'-thioadenosine + H+ + spermidine | cytoplasm | 2.5.1.16 | YALI0E33143g | -
y000174_EXP_1: aldehyde dehydrogenase (acetylaldehyde, NAD) | 0.0616875 prot_Q6CD79 [cytoplasm] + acetaldehyde [mitochondrion] + H2O [mitochondrion] + NAD [mitochondrion] => acetate [mitochondrion] + 2 H+ [mitochondrion] + NADH [mitochondrion] | several | 1.2.1.5 | YALI0C03025g | 15256563
y000174_EXP_2: aldehyde dehydrogenase (acetylaldehyde, NAD) | 0.0615799 prot_Q6C9V7 [cytoplasm] + acetaldehyde [mitochondrion] + H2O [mitochondrion] + NAD [mitochondrion] => acetate [mitochondrion] + 2 H+ [mitochondrion] + NADH [mitochondrion] | several | 1.2.1.5 | YALI0D07942g | 15256563
y000174_EXP_3: aldehyde dehydrogenase (acetylaldehyde, NAD) | 0.0654201 prot_Q6C7J6 [cytoplasm] + acetaldehyde [mitochondrion] + H2O [mitochondrion] + NAD [mitochondrion] => acetate [mitochondrion] + 2 H+ [mitochondrion] + NADH [mitochondrion] | several | 1.2.1.5 | YALI0E00264g | 15256563
y000174_EXP_4: aldehyde dehydrogenase (acetylaldehyde, NAD) | 0.0649028 prot_Q6C2W9 [cytoplasm] + acetaldehyde [mitochondrion] + H2O [mitochondrion] + NAD [mitochondrion] => acetate [mitochondrion] + 2 H+ [mitochondrion] + NADH [mitochondrion] | several | 1.2.1.5 | YALI0F04444g | 15256563
y000175_EXP_1: aldehyde dehydrogenase (acetylaldehyde, NADP) | 0.0616875 prot_Q6CD79 [cytoplasm] + acetaldehyde [mitochondrion] + H2O [mitochondrion] + NADP(+) [mitochondrion] => acetate [mitochondrion] + 2 H+ [mitochondrion] + NADPH [mitochondrion] | several | 1.2.1.5 | YALI0C03025g | 15256563
y000175_EXP_2: aldehyde dehydrogenase (acetylaldehyde, NADP) | 0.0615799 prot_Q6C9V7 [cytoplasm] + acetaldehyde [mitochondrion] + H2O [mitochondrion] + NADP(+) [mitochondrion] => acetate [mitochondrion] + 2 H+ [mitochondrion] + NADPH [mitochondrion] | several | 1.2.1.5 | YALI0D07942g | 15256563
y000175_EXP_3: aldehyde dehydrogenase (acetylaldehyde, NADP) | 0.0654201 prot_Q6C7J6 [cytoplasm] + acetaldehyde [mitochondrion] + H2O [mitochondrion] + NADP(+) [mitochondrion] => acetate [mitochondrion] + 2 H+ [mitochondrion] + NADPH [mitochondrion] | several | 1.2.1.5 | YALI0E00264g | 15256563
y000175_EXP_4: aldehyde dehydrogenase (acetylaldehyde, NADP) | 0.0649028 prot_Q6C2W9 [cytoplasm] + acetaldehyde [mitochondrion] + H2O [mitochondrion] + NADP(+) [mitochondrion] => acetate [mitochondrion] + 2 H+ [mitochondrion] + NADPH [mitochondrion] | several | 1.2.1.5 | YALI0F04444g | 15256563
y000176_EXP_1: aldehyde dehydrogenase (indole-3-acetaldehyde, NAD) | 0.0616875 prot_Q6CD79 [cytoplasm] + H2O [mitochondrion] + indol-3-ylacetaldehyde [mitochondrion] + NAD [mitochondrion] => 2 H+ [mitochondrion] + indole-3-acetate [mitochondrion] + NADH [mitochondrion] | several | 1.2.1.5 | YALI0C03025g | -
y000176_EXP_2: aldehyde dehydrogenase (indole-3-acetaldehyde, NAD) | 0.0615799 prot_Q6C9V7 [cytoplasm] + H2O [mitochondrion] + indol-3-ylacetaldehyde [mitochondrion] + NAD [mitochondrion] => 2 H+ [mitochondrion] + indole-3-acetate [mitochondrion] + NADH [mitochondrion] | several | 1.2.1.5 | YALI0D07942g | -
y000176_EXP_3: aldehyde dehydrogenase (indole-3-acetaldehyde, NAD) | 0.0654201 prot_Q6C7J6 [cytoplasm] + H2O [mitochondrion] + indol-3-ylacetaldehyde [mitochondrion] + NAD [mitochondrion] => 2 H+ [mitochondrion] + indole-3-acetate [mitochondrion] + NADH [mitochondrion] | several | 1.2.1.5 | YALI0E00264g | -
y000176_EXP_4: aldehyde dehydrogenase (indole-3-acetaldehyde, NAD) | 0.0649028 prot_Q6C2W9 [cytoplasm] + H2O [mitochondrion] + indol-3-ylacetaldehyde [mitochondrion] + NAD [mitochondrion] => 2 H+ [mitochondrion] + indole-3-acetate [mitochondrion] + NADH [mitochondrion] | several | 1.2.1.5 | YALI0F04444g | -
y000178_EXP_1: aldehyde dehydrogenase (indole-3-acetaldehyde, NADP) | 0.0616875 prot_Q6CD79 [cytoplasm] + H2O [mitochondrion] + indol-3-ylacetaldehyde [mitochondrion] + NADP(+) [mitochondrion] => 2 H+ [mitochondrion] + indole-3-acetate [mitochondrion] + NADPH [mitochondrion] | several | 1.2.1.5 | YALI0C03025g | 9675847
y000178_EXP_2: aldehyde dehydrogenase (indole-3-acetaldehyde, NADP) | 0.0615799 prot_Q6C9V7 [cytoplasm] + H2O [mitochondrion] + indol-3-ylacetaldehyde [mitochondrion] + NADP(+) [mitochondrion] => 2 H+ [mitochondrion] + indole-3-acetate [mitochondrion] + NADPH [mitochondrion] | several | 1.2.1.5 | YALI0D07942g | 9675847
y000178_EXP_3: aldehyde dehydrogenase (indole-3-acetaldehyde, NADP) | 0.0654201 prot_Q6C7J6 [cytoplasm] + H2O [mitochondrion] + indol-3-ylacetaldehyde [mitochondrion] + NADP(+) [mitochondrion] => 2 H+ [mitochondrion] + indole-3-acetate [mitochondrion] + NADPH [mitochondrion] | several | 1.2.1.5 | YALI0E00264g | 9675847
y000178_EXP_4: aldehyde dehydrogenase (indole-3-acetaldehyde, NADP) | 0.0649028 prot_Q6C2W9 [cytoplasm] + H2O [mitochondrion] + indol-3-ylacetaldehyde [mitochondrion] + NADP(+) [mitochondrion] => 2 H+ [mitochondrion] + indole-3-acetate [mitochondrion] + NADPH [mitochondrion] | several | 1.2.1.5 | YALI0F04444g | 9675847
y000201_EXP_1: Aminobutyraldehyde dehydrogenase | 0.0616875 prot_Q6CD79 [cytoplasm] + 4-aminobutanal [mitochondrion] + H2O [mitochondrion] + NAD [mitochondrion] => gamma-aminobutyrate [mitochondrion] + 2 H+ [mitochondrion] + NADH [mitochondrion] | several | 1.2.1.5 | YALI0C03025g | -
y000201_EXP_2: Aminobutyraldehyde dehydrogenase | 0.0615799 prot_Q6C9V7 [cytoplasm] + 4-aminobutanal [mitochondrion] + H2O [mitochondrion] + NAD [mitochondrion] => gamma-aminobutyrate [mitochondrion] + 2 H+ [mitochondrion] + NADH [mitochondrion] | several | 1.2.1.5 | YALI0D07942g | -
y000201_EXP_3: Aminobutyraldehyde dehydrogenase | 0.0654201 prot_Q6C7J6 [cytoplasm] + 4-aminobutanal [mitochondrion] + H2O [mitochondrion] + NAD [mitochondrion] => gamma-aminobutyrate [mitochondrion] + 2 H+ [mitochondrion] + NADH [mitochondrion] | several | 1.2.1.5 | YALI0E00264g | -
y000201_EXP_4: Aminobutyraldehyde dehydrogenase | 0.0649028 prot_Q6C2W9 [cytoplasm] + 4-aminobutanal [mitochondrion] + H2O [mitochondrion] + NAD [mitochondrion] => gamma-aminobutyrate [mitochondrion] + 2 H+ [mitochondrion] + NADH [mitochondrion] | several | 1.2.1.5 | YALI0F04444g | -
y000206: arginase | 34.6492 prot_Q6C6P6 + H2O + L-arginine => ornithine + urea | cytoplasm | 3.5.3.1 | YALI0E07535g | -
y000817: ornithine decarboxylase | 3.25298 prot_F2Z6G2 + H+ + ornithine => carbon dioxide + putrescine | cytoplasm | 4.1.1.17 | YALI0B11330g | -
y000819: ornithine transaminase | 389.54 prot_Q6CD21 + 2-oxoglutarate + ornithine => L-glutamate + L-glutamic 5-semialdehyde | cytoplasm | 2.6.1.13 | YALI0C04433g | -
y000216_REV_EXP_1: aspartate transaminase (reversible) | 0.0197297 prot_Q6CFZ7 + L-glutamate + oxaloacetate => 2-oxoglutarate + L-aspartate | cytoplasm | 2.6.1.1 | YALI0B02178g | 1859361
y000216_EXP_1: aspartate transaminase | 0.0249413 prot_Q6CFZ7 + 2-oxoglutarate + L-aspartate => L-glutamate + oxaloacetate | cytoplasm | 2.6.1.1 | YALI0B02178g | 1859361
y000216_REV_EXP_2: aspartate transaminase (reversible) | 0.0195763 prot_Q6BZZ9 + L-glutamate + oxaloacetate => 2-oxoglutarate + L-aspartate | cytoplasm | 2.6.1.1 | YALI0F29337g | 1859361
y000216_EXP_2: aspartate transaminase | 0.0247474 prot_Q6BZZ9 + 2-oxoglutarate + L-aspartate => L-glutamate + oxaloacetate | cytoplasm | 2.6.1.1 | YALI0F29337g | 1859361
y000468: glutamate 5-kinase | 1.10467 prot_Q6CGH7 + ATP + L-glutamate => ADP + L-gamma-glutamyl phosphate | cytoplasm | 2.7.2.11 | YALI0A19206g | -
y000473: glutamate-5-semialdehyde dehydrogenase | 0.145603 prot_Q6C421 + H+ + L-gamma-glutamyl phosphate + NADPH => L-glutamic 5-semialdehyde + NADP(+) + phosphate | cytoplasm | 1.2.1.41 | YALI0E30481g | -
y300057: L-Glutamate 5-semialdehyde:NAD+ oxidoreductase | 11.658 prot_Q6CF74 + H2O + L-glutamic 5-semialdehyde + NAD => H+ + L-glutamate + NADH | cytoplasm | 1.5.1.12 | YALI0B09647g | -
y300057_REV: L-Glutamate 5-semialdehyde:NAD+ oxidoreductase (reversible) | 11.658 prot_Q6CF74 + H+ + L-glutamate + NADH => H2O + L-glutamic 5-semialdehyde + NAD | cytoplasm | 1.5.1.12 | YALI0B09647g | -
y000173_EXP_1: aldehyde dehydrogenase (acetaldehyde, NADP) | 0.0616875 prot_Q6CD79 + acetaldehyde + H2O + NADP(+) => acetate + 2 H+ + NADPH | cytoplasm | 1.2.1.4 | YALI0C03025g | 15256563
y000173_EXP_2: aldehyde dehydrogenase (acetaldehyde, NADP) | 0.0615799 prot_Q6C9V7 + acetaldehyde + H2O + NADP(+) => acetate + 2 H+ + NADPH | cytoplasm | 1.2.1.4 | YALI0D07942g | 15256563
y000173_EXP_3: aldehyde dehydrogenase (acetaldehyde, NADP) | 0.0654201 prot_Q6C7J6 + acetaldehyde + H2O + NADP(+) => acetate + 2 H+ + NADPH | cytoplasm | 1.2.1.4 | YALI0E00264g | 15256563
y000173_EXP_4: aldehyde dehydrogenase (acetaldehyde, NADP) | 0.0649028 prot_Q6C2W9 + acetaldehyde + H2O + NADP(+) => acetate + 2 H+ + NADPH | cytoplasm | 1.2.1.4 | YALI0F04444g | 15256563
y000177_EXP_1: aldehyde dehydrogenase (indole-3-acetaldehyde, NADP) | 0.0616875 prot_Q6CD79 + H2O + indol-3-ylacetaldehyde + NADP(+) => 2 H+ + indole-3-acetate + NADPH | cytoplasm | 1.2.1.4 | YALI0C03025g | -
y000177_EXP_2: aldehyde dehydrogenase (indole-3-acetaldehyde, NADP) | 0.0615799 prot_Q6C9V7 + H2O + indol-3-ylacetaldehyde + NADP(+) => 2 H+ + indole-3-acetate + NADPH | cytoplasm | 1.2.1.4 | YALI0D07942g | -
y000177_EXP_3: aldehyde dehydrogenase (indole-3-acetaldehyde, NADP) | 0.0654201 prot_Q6C7J6 + H2O + indol-3-ylacetaldehyde + NADP(+) => 2 H+ + indole-3-acetate + NADPH | cytoplasm | 1.2.1.4 | YALI0E00264g | -
y000177_EXP_4: aldehyde dehydrogenase (indole-3-acetaldehyde, NADP) | 0.0649028 prot_Q6C2W9 + H2O + indol-3-ylacetaldehyde + NADP(+) => 2 H+ + indole-3-acetate + NADPH | cytoplasm | 1.2.1.4 | YALI0F04444g | -
y000681_EXP_1: L-erythro-4-hydroxyglutamate:2-oxoglutarate aminotransferase | 0.0410524 prot_Q6CFZ7 + 2-oxoglutarate + erythro-4-hydroxy-L-glutamic acid => 4-hydroxy-2-oxoglutarate + L-glutamate | cytoplasm | 2.6.1.1 | YALI0B02178g | -
y000681_EXP_2: L-erythro-4-hydroxyglutamate:2-oxoglutarate aminotransferase | 0.0407333 prot_Q6BZZ9 + 2-oxoglutarate + erythro-4-hydroxy-L-glutamic acid => 4-hydroxy-2-oxoglutarate + L-glutamate | cytoplasm | 2.6.1.1 | YALI0F29337g | -
y000318: cytosine deaminase | 0.0264722 prot_Q6C0Q9 + cytosine + H+ + H2O => ammonium + uracil | cytoplasm | 3.5.4.1 | YALI0F22517g | -
y000687: L-hydroxyproline reductase (NADP) | 0.00216493 prot_Q6CEN0 + 1-pyrroline-3-hydroxy-5-carboxylic acid + 2 H+ + NADPH => L-proline + NADP(+) | cytoplasm | 1.5.1.2 | YALI0B14399g | -
y000936: poylamine oxidase | N(1)-acetylspermine + 0.337806 prot_Q6CDJ6 + H2O + oxygen => N(1)-acetylspermidine + 3-aminopropanal + hydrogen peroxide | cytoplasm | 1.5.3.17 | YALI0B23430g | 12670477
y000929: polyamine oxidase | N(1)-acetylspermidine + 0.337806 prot_Q6CDJ6 + H2O + oxygen => N-acetylputrescine + 3-aminopropanal + hydrogen peroxide | cytoplasm | 1.5.3.17 | YALI0B23430g | 12670477
y000940: proline oxidase (NAD) | 0.452728 prot_Q6CF75 [cytoplasm] + FAD [mitochondrion] + L-proline [mitochondrion] => 1-pyrroline-5-carboxylate [mitochondrion] + FADH2 [mitochondrion] | several | 1.5.5.2 | YALI0B09625g | -
y000012: 1-pyrroline-5-carboxylate dehydrogenase | 11.658 prot_Q6CF74 [cytoplasm] + 1-pyrroline-5-carboxylate [mitochondrion] + 2 H2O [mitochondrion] + NAD [mitochondrion] => H+ [mitochondrion] + L-glutamate [mitochondrion] + NADH [mitochondrion] | several | 1.2.1.88 | YALI0B09647g | 387737
y000012_REV: 1-pyrroline-5-carboxylate dehydrogenase (reversible) | 11.658 prot_Q6CF74 [cytoplasm] + H+ [mitochondrion] + L-glutamate [mitochondrion] + NADH [mitochondrion] => 1-pyrroline-5-carboxylate [mitochondrion] + 2 H2O [mitochondrion] + NAD [mitochondrion] | several | 1.2.1.88 | YALI0B09647g | 387737
y000217_EXP_1: aspartate transaminase | 0.0197297 prot_Q6CFZ7 [cytoplasm] + L-glutamate [mitochondrion] + oxaloacetate [mitochondrion] => 2-oxoglutarate [mitochondrion] + L-aspartate [mitochondrion] | several | 2.6.1.1 | YALI0B02178g | 1482685
y000682_EXP_1: L-erythro-4-hydroxyglutamate:2-oxoglutarate aminotransferase | 0.0410524 prot_Q6CFZ7 [cytoplasm] + 2-oxoglutarate [mitochondrion] + erythro-4-hydroxy-L-glutamic acid [mitochondrion] => 4-hydroxy-2-oxoglutarate [mitochondrion] + L-glutamate [mitochondrion] | several | 2.6.1.1 | YALI0B02178g | -
y000217_EXP_2: aspartate transaminase | 0.0195763 prot_Q6BZZ9 [cytoplasm] + L-glutamate [mitochondrion] + oxaloacetate [mitochondrion] => 2-oxoglutarate [mitochondrion] + L-aspartate [mitochondrion] | several | 2.6.1.1 | YALI0F29337g | 1482685
y000682_EXP_2: L-erythro-4-hydroxyglutamate:2-oxoglutarate aminotransferase | 0.0407333 prot_Q6BZZ9 [cytoplasm] + 2-oxoglutarate [mitochondrion] + erythro-4-hydroxy-L-glutamic acid [mitochondrion] => 4-hydroxy-2-oxoglutarate [mitochondrion] + L-glutamate [mitochondrion] | several | 2.6.1.1 | YALI0F29337g | -
y000957: pyrroline-5-carboxylate reductase | 0.00216493 prot_Q6CEN0 + 1-pyrroline-5-carboxylate + 2 H+ + NADPH => L-proline + NADP(+) | cytoplasm | 1.5.1.2 | YALI0B14399g | -
y000218_EXP_1: aspartate transaminase | 0.0249413 prot_Q6CFZ7 [cytoplasm] + 2-oxoglutarate [peroxisome] + L-aspartate [peroxisome] => L-glutamate [peroxisome] + oxaloacetate [peroxisome] | several | 2.6.1.1 | YALI0B02178g | 9288922
y000218_REV_EXP_1: aspartate transaminase (reversible) | 0.0197297 prot_Q6CFZ7 [cytoplasm] + L-glutamate [peroxisome] + oxaloacetate [peroxisome] => 2-oxoglutarate [peroxisome] + L-aspartate [peroxisome] | several | 2.6.1.1 | YALI0B02178g | 9288922
y000218_EXP_2: aspartate transaminase | 0.0247474 prot_Q6BZZ9 [cytoplasm] + 2-oxoglutarate [peroxisome] + L-aspartate [peroxisome] => L-glutamate [peroxisome] + oxaloacetate [peroxisome] | several | 2.6.1.1 | YALI0F29337g | 9288922
y000218_REV_EXP_2: aspartate transaminase (reversible) | 0.0195763 prot_Q6BZZ9 [cytoplasm] + L-glutamate [peroxisome] + oxaloacetate [peroxisome] => 2-oxoglutarate [peroxisome] + L-aspartate [peroxisome] | several | 2.6.1.1 | YALI0F29337g | 9288922
y000683_EXP_1: L-erythro-4-hydroxyglutamate:2-oxoglutarate aminotransferase | 0.0410524 prot_Q6CFZ7 [cytoplasm] + 2-oxoglutarate [peroxisome] + erythro-4-hydroxy-L-glutamic acid [peroxisome] => 4-hydroxy-2-oxoglutarate [peroxisome] + L-glutamate [peroxisome] | several | 2.6.1.1 | YALI0B02178g | -
y001065_EXP_1: tyrosine transaminase | 0.0197297 prot_Q6CFZ7 [cytoplasm] + 3-(4-hydroxyphenyl)pyruvate [peroxisome] + L-glutamate [peroxisome] => 2-oxoglutarate [peroxisome] + L-tyrosine [peroxisome] | several | 2.6.1.1 | YALI0B02178g | -
y000683_EXP_2: L-erythro-4-hydroxyglutamate:2-oxoglutarate aminotransferase | 0.0407333 prot_Q6BZZ9 [cytoplasm] + 2-oxoglutarate [peroxisome] + erythro-4-hydroxy-L-glutamic acid [peroxisome] => 4-hydroxy-2-oxoglutarate [peroxisome] + L-glutamate [peroxisome] | several | 2.6.1.1 | YALI0F29337g | -
y001065_EXP_2: tyrosine transaminase | 0.0195763 prot_Q6BZZ9 [cytoplasm] + 3-(4-hydroxyphenyl)pyruvate [peroxisome] + L-glutamate [peroxisome] => 2-oxoglutarate [peroxisome] + L-tyrosine [peroxisome] | several | 2.6.1.1 | YALI0F29337g | -
y000672: L-1-pyrroline-3-hydroxy-5-carboxylate dehydrogenase | 11.658 prot_Q6CF74 [cytoplasm] + 1-pyrroline-3-hydroxy-5-carboxylic acid [mitochondrion] + 2 H2O [mitochondrion] + NAD [mitochondrion] => erythro-4-hydroxy-L-glutamic acid [mitochondrion] + H+ [mitochondrion] + NADH [mitochondrion] | several | 1.2.1.88 | YALI0B09647g | -
y000672_REV: L-1-pyrroline-3-hydroxy-5-carboxylate dehydrogenase (reversible) | 11.658 prot_Q6CF74 [cytoplasm] + erythro-4-hydroxy-L-glutamic acid [mitochondrion] + H+ [mitochondrion] + NADH [mitochondrion] => 1-pyrroline-3-hydroxy-5-carboxylic acid [mitochondrion] + 2 H2O [mitochondrion] + NAD [mitochondrion] | several | 1.2.1.88 | YALI0B09647g | -
y000673_REV: L-4-hydroxyglutamate semialdehyde dehydrogenase (reversible) | 11.658 prot_Q6CF74 [cytoplasm] + erythro-4-hydroxy-L-glutamic acid [mitochondrion] + 2 H+ [mitochondrion] + NADH [mitochondrion] => H2O [mitochondrion] + L-4-hydroxyglutamic semialdehyde [mitochondrion] + NAD [mitochondrion] | several | 1.2.1.88 | YALI0B09647g | -
y000673: L-4-hydroxyglutamate semialdehyde dehydrogenase | 11.658 prot_Q6CF74 [cytoplasm] + H2O [mitochondrion] + L-4-hydroxyglutamic semialdehyde [mitochondrion] + NAD [mitochondrion] => erythro-4-hydroxy-L-glutamic acid [mitochondrion] + 2 H+ [mitochondrion] + NADH [mitochondrion] | several | 1.2.1.88 | YALI0B09647g | -

Genes: YALI0B09647g, YALI0E20361g, YALI0C03025g, YALI0D07942g, YALI0E00264g, YALI0F04444g, YALI0E07535g, YALI0B02178g, YALI0F29337g, YALI0F22517g, YALI0A19206g, YALI0E30481g, YALI0B14399g, YALI0B11330g, YALI0C04433g, YALI0B23430g, YALI0B09625g, YALI0E04763g, YALI0E33143g